Cardiolipin Biosynthesis CL(14:0/i-15:0/20:0/i-20:0) (SMP0634299)

Organism: Rattus norvegicus
Category: Metabolite Pathway / Metabolic
Propagated by homology from SMP0203397

Description:
Cardiolipin (CL) is an important component of the inner mitochondrial membrane where it constitutes about 20% of the total lipid composition. It is essential for the optimal function of numerous enzymes that are involved in mitochondrial energy metabolism (Wikipedia). Cardiolipin biosynthesis occurs mainly in the mitochondria, but there also exists an alternative synthesis route for CDP-diacylglycerol that takes place in the endoplasmic reticulum. This second route may supplement this pathway. All membrane-localized enzymes are coloured dark green in the image. First, dihydroxyacetone phosphate (or glycerone phosphate) from glycolysis is used by the cytosolic enzyme glycerol-3-phosphate dehydrogenase [NAD(+)] to synthesize sn-glycerol 3-phosphate. Second, the mitochondrial outer membrane enzyme glycerol-3-phosphate acyltransferase esterifies an acyl-group to the sn-1 position of sn-glycerol 3-phosphate to form 1-acyl-sn-glycerol 3-phosphate (lysophosphatidic acid or LPA). Third, the enzyme 1-acyl-sn-glycerol-3-phosphate acyltransferase converts LPA into phosphatidic acid (PA or 1,2-diacyl-sn-glycerol 3-phosphate) by esterifying an acyl-group to the sn-2 position of the glycerol backbone. PA is then transferred to the inner mitochondrial membrane to continue cardiolipin synthesis. Fourth, magnesium-dependent phosphatidate cytidylyltransferase catalyzes the conversion of PA into CDP-diacylglycerol. Fifth, CDP-diacylglycerol--glycerol-3-phosphate 3-phosphatidyltransferase synthesizes phosphatidylglycerophosphate (PGP). Sixth, phosphatidylglycerophosphatase and protein-tyrosine phosphatase dephosphorylates PGP to form phosphatidylglycerol (PG). Last, cardiolipin synthase catalyzes the synthesis of cardiolipin by transferring a phosphatidyl group from a second CDP-diacylglycerol to PG. It requires a divalent metal cation cofactor.

References:
PMID 15057822, PMID 22673903, PMID 15489334, PMID 15632090